Pathway: Degradation of aromatic compounds - Caloenas nicobarica (Nicobar pigeon)
KEGG pathway cnic01220
Organism: Caloenas nicobarica (Nicobar pigeon) (Eukaryotes > Animals > Birds > other Neoaves)
Genes are placed on KEGG's reference pathway by orthology. The organism may not use every step.
Only part of this genome's gene assignments is listed here.
Class: Pathway map

Reactions
- 6-Hydroxyhexanoic acid => Adipate semialdehyde. 6-Hydroxyhexanoic acid + NADP+ <=> Adipate semialdehyde + NADPH + H+ (R05231, EC 1.1.1.2). Catalysed by alcohol dehydrogenase (NADP+): AKR1A1 (136001459).
- 1-Hydroxymethylnaphthalene => 1-Naphthaldehyde. 1-Hydroxymethylnaphthalene + NAD+ <=> 1-Naphthaldehyde + NADH + H+ (R06917, EC 1.1.1.1). Catalysed by S-(hydroxymethyl)glutathione dehydrogenase / alcohol dehydrogenase: 135988123.
- (2-Naphthyl)methanol => 2-Naphthaldehyde. (2-Naphthyl)methanol + NAD+ <=> 2-Naphthaldehyde + NADH + H+ (R06927, EC 1.1.1.1). Catalysed by S-(hydroxymethyl)glutathione dehydrogenase / alcohol dehydrogenase: 135988123.
